Geraniol degradation in Secundilactobacillus paracollinoides
Subsystem of Lactobacillus paracollinoides strain TMW 1.1979 (Tjmoutinho/Lactobacillus), a genome-scale metabolic model of Secundilactobacillus paracollinoides. It holds 4 reactions and 6 genes.
The model file names no subsystems; reactions are grouped by the subsystem or pathway that their identifiers have in BiGG, VMH, KEGG or MetaCyc, so a group may be only a fragment of its pathway.

reaction | equation | compartment | EC | gene rule | PMID
rxn07875 | H2O + NAD + Geranial <-> NADH + 2 H+ + Geranic acid | cytosol | 1.2.1.-, 1.2.1.86 | 240427_._19_._peg_._1634 | -
rxn07876 | H2O + NAD + (R)-(+)-Citronellal <-> NADH + 2 H+ + Citronellate | cytosol | 1.2.1.- | 240427_._19_._peg_._1634 | -
rxn07885 | H2O + NAD + (S)-(-)-Citronellal <-> NADH + 2 H+ + Citronellate | cytosol | 1.2.1.- | 240427_._19_._peg_._1634 | -
3-hydroxy-5-methylhex-4-enoyl-CoA:NAD+ oxidoreductase | NAD + 3-Hydroxy-5-methylhex-4-enoyl-CoA <-> NADH + H+ + 5-Methyl-3-oxo-4-hexenoyl-CoA | cytosol | 1.1.1.35 | 240427_._19_._peg_._163 or 240427_._19_._peg_._201 or 240427_._19_._peg_._2987 or 240427_._19_._peg_._377 or 240427_._19_._peg_._960 | -

Genes: 240427_._19_._peg_._1634, 240427_._19_._peg_._163, 240427_._19_._peg_._201, 240427_._19_._peg_._2987, 240427_._19_._peg_._377, 240427_._19_._peg_._960